Clostridium_innocuum_HFG2 (aitorres2/Analysis-of-Metabolic-Interactions-in-a-Synthetic-Consortium-Including-Butyrogenic-Gut-Microbes): D-glucuronate degradation I
Organism: [Clostridium] innocuum
3 reactions and 2 genes.

- NADP + Gulonate ⇌ H+ + NADPH + Glucuronate in the cytosol. L-Gulonate:NADP+ 6-oxidoreductase (EC 1.1.1.19), encoded by contig_12_110860_109799. KEGG R01481; MetaNetX MNXR100472.
- NADP + Xylitol ⇌ H+ + NADPH + L-Lyxulose in the cytosol. Xylitol:NADP+ 4-oxidoreductase (L-xylulose-forming) (EC 1.1.1.10), encoded by contig_46_39269_38541. MetaNetX MNXR105265.
- NADP + Gulonate ⇌ H+ + NADPH + beta-D-Glucuronic acid in the cytosol. L-Gulonate:NADP+ 6-oxidoreductase (EC 1.1.1.19), encoded by contig_12_110860_109799.

Genes: contig_12_110860_109799, contig_46_39269_38541